One subsystem of GFM_TBepimetabat3207_SEED_model (celawson87/reverseEcology), a genome-scale metabolic model of an organism or community that the file does not name: 3 reactions and 1 gene.
The model file names no subsystems; reactions are grouped by the subsystem or pathway that their identifiers have in BiGG, VMH, KEGG or MetaCyc, so a group may be only a fragment of its pathway.

reaction | equation | compartment | EC | gene rule | PMID
Geranylgeranyl-diphosphate:geranylgeranyl-diphosphate | 2 Geranylgeranyl diphosphate => PPi + Prephytoene diphosphate | cytosol_0 | 2.5.1.32 | kb|g.236056.CDS.1232 | -
prephytoene diphosphate:geranylgeranyl-diphosphate | Prephytoene diphosphate => Phytoene + PPi | cytosol_0 | 2.5.1.32 | kb|g.236056.CDS.1232 | -
prephytoene diphosphate:geranylgeranyl-diphosphate | Prephytoene diphosphate => 15-cis-Phytoene + PPi | cytosol_0 | 2.5.1.32 | kb|g.236056.CDS.1232 | -

Subsystem: Carotenoid biosynthesis